Methane metabolism in Roseiflexus castenholzii (strain DSM 13941 / HLO8)
Subsystem of Path2Models BMID000000141370, a genome-scale metabolic model of Roseiflexus castenholzii (strain DSM 13941 / HLO8). It holds 35 reactions and 82 genes.
The model assigns no subsystems; reactions are grouped by the KEGG pathway of their KEGG reaction, so a group may be only a fragment of its pathway. Arrows are two-way because the pipeline did not curate directions.

- D-fructofuranose 1,6-bisphosphate(4-) <=> D-glyceraldehyde 3-phosphate + glycerone phosphate in the intracellular. D-fructose-1,6-bisphosphate D-glyceraldehyde-3-phosphate-lyase (glycerone-phosphate-forming) (EC 4.1.2.13), encoded by Rcas_3026. KEGG R01068, R01070.
- H(+) + ADP + glycerone phosphate <=> ATP + glycerone in the intracellular. ATP:glycerone phosphotransferase (EC 2.7.1.29), encoded by Rcas_2044 or Rcas_2045 or Rcas_4109 or Rcas_4110 or MetaCyc_GH89_2067_MONOMER or MetaCyc_GH89_4165_MONOMER or MetaCyc_GH89_2066_MONOMER or MetaCyc_GH89_4164_MONOMER. KEGG R01011.
- H(+) + D-fructofuranose 1,6-bisphosphate(4-) + ADP <=> ATP + beta-D-fructofuranose 6-phosphate(2-) in the intracellular. ATP:D-fructose-6-phosphate 1-phosphotransferase (EC 2.7.1.11), encoded by Rcas_1875 or Rcas_2513 or Rcas_2515 or Rcas_0924 or Rcas_1213 or Rcas_3026 or MetaCyc_GH89_1897_MONOMER or MetaCyc_GH89_2539_MONOMER or MetaCyc_GH89_2541_MONOMER. KEGG R00756, R04779.
- H2O + D-fructofuranose 1,6-bisphosphate(4-) <=> beta-D-fructofuranose 6-phosphate(2-) + phosphate in the intracellular. D-Fructose-1,6-bisphosphate 1-phosphohydrolase (EC 3.1.3.11), encoded by Rcas_0924 or Rcas_1213 or Rcas_3026 or Rcas_1875 or Rcas_2513 or Rcas_2515 or MetaCyc_GH89_934_MONOMER or MetaCyc_GH89_1223_MONOMER. KEGG R00762, R04780.
- 2-oxoglutarate + O-phospho-L-serine <=> 3-phospho-hydroxypyruvate + L-glutamate in the intracellular. 3-Phosphoserine:2-oxoglutarate aminotransferase (EC 2.6.1.52), encoded by Rcas_3363 or MetaCyc_GH89_3406_MONOMER. KEGG R04173.
- H(+) + NADH(2-) + 3-phospho-hydroxypyruvate <=> 3-phospho-D-glycerate + NAD(+) in the intracellular. 3-Phospho-D-glycerate:NAD+ 2-oxidoreductase (EC 1.1.1.95), encoded by Rcas_0263 or Rcas_0608 or MetaCyc_GH89_269_MONOMER. KEGG R01513.
- 3-phospho-D-glycerate <=> 2-phospho-D-glycerate in the intracellular. 2-Phospho-D-glycerate 2,3-phosphomutase (EC 5.4.2.1, 5.4.2.4), encoded by Rcas_0171 or Rcas_0656 or Rcas_2324 or Rcas_3330 or Rcas_3445 or Rcas_4252 or MetaCyc_GH89_176_MONOMER or MetaCyc_GH89_296_MONOMER or MetaCyc_GH89_2349_MONOMER or MetaCyc_GH89_3372_MONOMER or MetaCyc_GH89_3488_MONOMER or MetaCyc_GH89_4307_MONOMER or MetaCyc_GH89_663_MONOMER. KEGG R01518.
- H2O + phosphoenolpyruvate <=> 2-phospho-D-glycerate in the intracellular. 2-phospho-D-glycerate hydro-lyase (phosphoenolpyruvate-forming) (EC 4.2.1.11), encoded by Rcas_0074 or MetaCyc_GH89_76_MONOMER. KEGG R00658.
- H(+) + 2-phospho-D-glycerate + ADP <=> D-glycerate + ATP in the intracellular. ATP:(R)-glycerate 2-phosphotransferase (EC 2.7.1.165, 2.7.1.31), encoded by MetaCyc_GH89_3314_MONOMER. KEGG R08572.
- H(+) + NADH(2-) + 3-hydroxypyruvate <=> D-glycerate + NAD(+) in the intracellular. D-Glycerate:NAD+ 2-oxidoreductase (EC 1.1.1.26, 1.1.1.29, 1.1.1.79, 1.1.1.81), encoded by Rcas_3272 or Rcas_4324. KEGG R01388.
- H(+) + NADH(2-) + oxaloacetate <=> NAD(+) + (S)-malate in the intracellular. (S)-malate:NAD+ oxidoreductase (EC 1.1.1.299, 1.1.1.37, 1.1.1.38), encoded by Rcas_0283 or MetaCyc_GH89_212_MONOMER. KEGG R00342.
- CoA + ATP + (S)-malate <=> (S)-malyl-CoA + ADP + phosphate in the intracellular. (S)-Malate:CoA ligase (ADP-forming) (EC 6.2.1.9), encoded by Rcas_0909 or Rcas_0910 or MetaCyc_GH89_3245_MONOMER. KEGG R01256.
- acetyl-CoA(4-) + glyoxylate <=> (S)-malyl-CoA in the intracellular. (3S)-3-carboxy-3-hydroxypropanoyl-CoA glyoxylate-lyase (acetyl-CoA-forming) (EC 4.1.3.24), encoded by Rcas_0912. KEGG R00473.
- formate + NAD(+) <=> NADH(2-) + CO(2) in the intracellular. Formate:NAD+ oxidoreductase (EC 1.2.1.2), encoded by MetaCyc_GH89_4443_MONOMER. KEGG R00519.
- H(+) + oxaloacetate + phosphate <=> CO(2) + H2O + phosphoenolpyruvate in the intracellular. phosphate:oxaloacetate carboxy-lyase (adding phosphate;phosphoenolpyruvate-forming) (EC 4.1.1.31), encoded by Rcas_2377 or Rcas_2967 or Rcas_2846. KEGG R00345.
- CO(2) + reduced ferredoxin <=> oxidized ferredoxin + H2O + carbon monoxide(1+) in the intracellular. carbon-monoxide,water:ferredoxin oxidoreductase (EC 1.2.7.4), encoded by Rcas_0841 or Rcas_0843. KEGG R07157.
- H(+) + acetyl-CoA(4-) + 5,6,7,8-tetrahydromethanopterin(3-) <=> CoA + 5-methyl-5,6,7,8-tetrahydromethanopterin + carbon monoxide(1+) in the intracellular. carbon monoxide dehydrogenase/acetyl-CoA synthase (CODH/ACS) (EC 1.2.7.4, 1.2.99.2, 2.1.1.245, 2.3.1.-, 2.3.1.169), encoded by Rcas_0841 or Rcas_0843. KEGG R09096.
- H(+) + CO(2) + reduced ferredoxin + acetyl-CoA(4-) <=> CoA + oxidized ferredoxin + pyruvate in the intracellular. pyruvate:ferredoxin 2-oxidoreductase (CoA-acetylating) (EC 1.2.7.-, 1.2.7.1), encoded by Rcas_4052 or Rcas_1946 or Rcas_2011 or Rcas_2012 or Rcas_2013 or Rcas_2104 or MetaCyc_GH89_3620_MONOMER. KEGG R01196.
- H2O + pyruvate + ATP <=> 2 H(+) + AMP + phosphoenolpyruvate + phosphate in the intracellular. ATP:pyruvate,water phosphotransferase (EC 2.7.9.2), encoded by Rcas_1692. KEGG R00199.
- 4 H(+) + methanofuranate(4-) + CO(2) + AH2 <=> N-formylmethanofuran(5-) + H2O + an oxidized electron acceptor in the intracellular. Formylmethanofuran:(acceptor) oxidoreductase (EC 1.2.99.5), encoded by Rcas_2175 or MetaCyc_GH89_2200_MONOMER. KEGG R03015.
- N-formylmethanofuran(5-) + H2O <=> methanofuranate(4-) + formate in the intracellular. R08060 (EC 1.2.99.5), encoded by Rcas_2175. KEGG R08060.
- formate + NADP(+) <=> CO(2) + NADPH in the intracellular. formate:NADP+ oxidoreductase (EC 1.2.1.2, 1.2.1.43), encoded by MetaCyc_GH89_3432_MONOMER. KEGG R00134.
- H(+) + F420-0(2-) + GTP + L-glutamate <=> H(+) + coenzyme F420-1(3-) + GDP(2-) + phosphate in the intracellular. L-glutamate:coenzyme F420-0 ligase (GDP-forming) (EC 6.3.2.31), encoded by Rcas_3977. KEGG R09399.
- H(+) + coenzyme F420-1(3-) + GTP + L-glutamate <=> H(+) + GDP(2-) + coenzyme gamma-F420-2(4-) + phosphate in the intracellular. L-glutamate:coenzyme F420-1 ligase (GDP-forming) (EC 6.3.2.34), encoded by Rcas_3977. KEGG R09400.
- H2O + O-phospho-L-serine <=> L-serine + phosphate in the intracellular. O-phospho-L-serine phosphohydrolase (EC 3.1.3.2, 3.1.3.26, 3.1.3.3, 3.1.3.8), encoded by Rcas_3211 or MetaCyc_GH89_3253_MONOMER. KEGG R00582.
- (6R)-5,10-methylenetetrahydrofolate + H2O + glycine <=> L-serine + (6S)-5,6,7,8-tetrahydrofolate in the intracellular. 5,10-Methylenetetrahydrofolate:glycine hydroxymethyltransferase (EC 2.1.2.1), encoded by Rcas_1155 or Rcas_2285 or Rcas_3533 or MetaCyc_GH89_1165_MONOMER. KEGG R00945.
- H2O + glycine + 5,10-methylenetetrahydromethanopterin(3-) <=> L-serine + 5,6,7,8-tetrahydromethanopterin(3-) in the intracellular. 5,10-methylenetetrahydromethanopterin:glycine hydroxymethyltransferase (EC 2.1.2.-, 2.1.2.1), encoded by Rcas_1155. KEGG R09099.
- L-serine + glyoxylate <=> glycine + 3-hydroxypyruvate in the intracellular. L-Serine:glyoxylate aminotransferase (EC 2.6.1.45), encoded by Rcas_1155. KEGG R00588.
- (2R)-2-O-phosphonato-3-sulfonatolactate(4-) + H2O <=> (R)-3-sulfolactate + phosphate in the intracellular. (R)-2-phospho-3-sulfolactate phosphohydrolase (EC 3.1.3.71), encoded by Rcas_0704 or MetaCyc_GH89_713_MONOMER. KEGG R05789.
- H(+) + GMP(3-) + F420-0(2-) <=> 7,8-didemethyl-8-hydroxy-5-deazariboflavin + L-lactyl-2-diphospho-5'-guanosine in the intracellular. (2S)-lactyl-2-diphospho-5'-guanosine:7,8-didemethyl-8-hydroxy-5-deazariboflavin lactylphosphotransferase (EC 2.7.8.28), encoded by Rcas_3979 or MetaCyc_GH89_4033_MONOMER. KEGG R09398.
- H(+) + (2S)-2-phospholactate + GTP <=> diphosphate(3-) + L-lactyl-2-diphospho-5'-guanosine in the intracellular. GTP:2-phospho-L-lactate guanylyltransferase (EC 2.7.7.68), encoded by Rcas_3980. KEGG R09397.
- diphosphate(3-) + AMP + acetyl-CoA(4-) <=> CoA + acetate + ATP in the intracellular. Acetate:CoA ligase (AMP-forming) (EC 6.2.1.1), encoded by Rcas_3934 or Rcas_3935 or MetaCyc_GH89_78_MONOMER or MetaCyc_GH89_3984_MONOMER or MetaCyc_GH89_3985_MONOMER. KEGG R00235.
- acetyl phosphate(2-) + ADP <=> acetate + ATP in the intracellular. ATP:acetate phosphotransferase (EC 2.7.2.1, 2.7.2.15), no gene assigned. KEGG R00315.
- formaldehyde + glutathione <=> S-(hydroxymethyl)glutathione(1-) in the intracellular. S-(hydroxymethyl)glutathione synthase (EC 4.4.1.22), no gene assigned. KEGG R06982.
- CoA + acetyl phosphate(2-) <=> acetyl-CoA(4-) + phosphate in the intracellular. acetyl-CoA:phosphate acetyltransferase (EC 2.3.1.8), no gene assigned. KEGG R00230.

Genes: Rcas_3026, Rcas_0074, MetaCyc_GH89_76_MONOMER, Rcas_0171, Rcas_0656, Rcas_2324, Rcas_3330, Rcas_3445, Rcas_4252, MetaCyc_GH89_176_MONOMER, MetaCyc_GH89_296_MONOMER, MetaCyc_GH89_2349_MONOMER, MetaCyc_GH89_3372_MONOMER, MetaCyc_GH89_3488_MONOMER, MetaCyc_GH89_4307_MONOMER, MetaCyc_GH89_663_MONOMER, Rcas_1875, Rcas_2513, Rcas_2515, Rcas_0924, Rcas_1213, MetaCyc_GH89_1897_MONOMER, MetaCyc_GH89_2539_MONOMER, MetaCyc_GH89_2541_MONOMER, MetaCyc_GH89_934_MONOMER, MetaCyc_GH89_1223_MONOMER, Rcas_3934, Rcas_3935, MetaCyc_GH89_78_MONOMER, MetaCyc_GH89_3984_MONOMER, MetaCyc_GH89_3985_MONOMER, Rcas_0283, MetaCyc_GH89_212_MONOMER, Rcas_0263, Rcas_0608, MetaCyc_GH89_269_MONOMER, Rcas_3363, MetaCyc_GH89_3406_MONOMER, Rcas_3211, MetaCyc_GH89_3253_MONOMER, Rcas_1155, Rcas_2285, Rcas_3533, MetaCyc_GH89_1165_MONOMER, Rcas_3272, Rcas_4324, Rcas_2044, Rcas_2045, Rcas_4109, Rcas_4110, MetaCyc_GH89_2067_MONOMER, MetaCyc_GH89_4165_MONOMER, MetaCyc_GH89_2066_MONOMER, MetaCyc_GH89_4164_MONOMER, Rcas_2377, Rcas_2967, Rcas_2846, Rcas_0912, Rcas_0841, Rcas_0843, Rcas_2175, Rcas_0704, MetaCyc_GH89_713_MONOMER, MetaCyc_GH89_2200_MONOMER, Rcas_3979, MetaCyc_GH89_4033_MONOMER, Rcas_3980, Rcas_3977, Rcas_4052, Rcas_1946, Rcas_2011, Rcas_2012, Rcas_2013, Rcas_2104, MetaCyc_GH89_3620_MONOMER, Rcas_1692, Rcas_0909, Rcas_0910, MetaCyc_GH89_3245_MONOMER, MetaCyc_GH89_3432_MONOMER, MetaCyc_GH89_3314_MONOMER, MetaCyc_GH89_4443_MONOMER